Latilactobacillus_curvatus_ELA214002_testmultiplegenomes (TheMEMOLab/SalmonMicrobialGenomeAtlas_SMGA), a genome-scale metabolic model of Latilactobacillus curvatus: subsystems with one or two reactions

- L-arabinitol + Nicotinamide adenine dinucleotide phosphate ⇌ L-arabinose + proton + Nicotinamide adenine dinucleotide phosphate - reduced in the cytosol. L-arabinitol:NADP oxidoreductase, encoded by Latilactobacillus_curvatus_ELA214002__testmultiplegenomes.RAST.CDS.1818 or Latilactobacillus_curvatus_ELA214002__testmultiplegenomes.RAST.CDS.903 or Latilactobacillus_curvatus_ELA214002__testmultiplegenomes.RAST.CDS.1817.
Subsystem: Pentose and glucuronate interconversions

- 2 Acetyl-CoA ⇌ Acetoacetyl-CoA + Coenzyme A in the cytosol. Acetyl Coenzyme A C-Acetyltransferase (EC 2.3.1.9), encoded by Latilactobacillus_curvatus_ELA214002__testmultiplegenomes.RAST.CDS.1136 or Latilactobacillus_curvatus_ELA214002__testmultiplegenomes.RAST.CDS.1136.
Subsystem: Tryptophan metabolism

- (S)-2-Acetolactate + proton → (R)-Acetoin + Carbon dioxide in the cytosol. acetolactate decarboxylase (EC 4.1.1.5), encoded by Latilactobacillus_curvatus_ELA214002__testmultiplegenomes.RAST.CDS.126.
Subsystem: Butanoate metabolism

- N(2)-acetyl-L-ornithine + Water ⇌ Acetate + Ornithine in the cytosol. Acetylornithine deacetylase, reversible, encoded by Latilactobacillus_curvatus_ELA214002__testmultiplegenomes.RAST.CDS.242 or Latilactobacillus_curvatus_ELA214002__testmultiplegenomes.RAST.CDS.243.
- L-Glutamate 5-semialdehyde → 1-Pyrroline-5-carboxylate + Water + proton in the cytosol. L-Glutamate 5-Semialdehyde Dehydratase (Spontaneous), no gene assigned.
Subsystem: Urea cycle

- 2-Carboxy-2,5-dihydro-5-oxofuran-2-acetate + proton → 5-Oxo-4,5-dihydrofuran-2-acetate + Carbon dioxide in the cytosol. 4-carboxymuconolactone decarboxylase (EC 4.1.1.44), encoded by Latilactobacillus_curvatus_ELA214002__testmultiplegenomes.RAST.CDS.654.
Subsystem: Benzoate degradation

- Fe2+ + Protoporphyrin → 2 proton + Protoheme in the cytosol. Ferrochelatase, Cytosol, encoded by Latilactobacillus_curvatus_ELA214002__testmultiplegenomes.RAST.CDS.417 or Latilactobacillus_curvatus_ELA214002__testmultiplegenomes.RAST.CDS.416 or Latilactobacillus_curvatus_ELA214002__testmultiplegenomes.RAST.CDS.418.
Subsystem: Heme synthesis

- dTTP + D-Glucose 1-phosphate + proton → dTDP-glucose(2-) + Diphosphate in the cytosol. Glucose-1-Phosphate Thymidylyltransferase (EC 2.7.7.24), encoded by Latilactobacillus_curvatus_ELA214002__testmultiplegenomes.RAST.CDS.7 or Latilactobacillus_curvatus_ELA214002__testmultiplegenomes.RAST.CDS.1787 or Latilactobacillus_curvatus_ELA214002__testmultiplegenomes.RAST.CDS.1876 or Latilactobacillus_curvatus_ELA214002__testmultiplegenomes.RAST.CDS.23.
- dTDP-glucose(2-) → dTDP-4-dehydro-6-deoxy-alpha-D-glucose(2-) + Water in the cytosol. DTDPglucose 4, 6-Dehydratase (EC 4.2.1.46), encoded by Latilactobacillus_curvatus_ELA214002__testmultiplegenomes.RAST.CDS.994 or Latilactobacillus_curvatus_ELA214002__testmultiplegenomes.RAST.CDS.9 or Latilactobacillus_curvatus_ELA214002__testmultiplegenomes.RAST.CDS.1878.
Subsystem: Nucleotide sugar metabolism

- Water + Isochorismate → 2,3-Dihydro-2,3-dihydroxybenzoate + Pyruvate in the cytosol. isochorismatase (EC 3.3.2.1), encoded by Latilactobacillus_curvatus_ELA214002__testmultiplegenomes.RAST.CDS.1183 or Latilactobacillus_curvatus_ELA214002__testmultiplegenomes.RAST.CDS.1184.
Subsystem: Biosynthesis of siderophore group nonribosomal peptides

- proton + Protein N-pros-phosphohistidine + L-Sorbose ⇌ Protein histidine + L-Sorbose 1-phosphate in the cytosol. Protein-N(pai)-phosphohistidine:sugar N(pai)-phosphotransferase, encoded by Latilactobacillus_curvatus_ELA214002__testmultiplegenomes.RAST.CDS.1592 or Latilactobacillus_curvatus_ELA214002__testmultiplegenomes.RAST.CDS.1206 or Latilactobacillus_curvatus_ELA214002__testmultiplegenomes.RAST.CDS.337.
- galactitol + Protein N-pros-phosphohistidine → Galactitol 1-phosphate + Protein histidine in the cytosol. Protein-N(pai)-phosphohistidine:sugar N(pai)-phosphotransferase, encoded by Latilactobacillus_curvatus_ELA214002__testmultiplegenomes.RAST.CDS.336 or Latilactobacillus_curvatus_ELA214002__testmultiplegenomes.RAST.CDS.336.
Subsystem: Histone phosphorylation

- Water + Diphosphate → proton + 2 hydrogenphosphate in the cytosol. Inorganic Diphosphatase (EC 3.6.1.1), encoded by Latilactobacillus_curvatus_ELA214002__testmultiplegenomes.RAST.CDS.116.
Subsystem: Oxidative phosphorylation

- ATP + Pyridoxal → ADP + proton + Pyridoxal 5-phosphate in the cytosol. Pyridoxal Kinase (EC 2.7.1.35), no gene assigned.
- Water + Pyridoxal 5-phosphate → hydrogenphosphate + Pyridoxal in the cytosol. Pyridoxal 5-Phosphate Phosphatase (EC 3.1.3.74), encoded by Latilactobacillus_curvatus_ELA214002__testmultiplegenomes.RAST.CDS.929.
Subsystem: Vitamin B6 metabolism

- ATP + Lipoate ⇌ lipoyl-AMP(1-) + Diphosphate in the cytosol. RE1944 (EC 2.7.7.63, 6.3.1.20), encoded by Latilactobacillus_curvatus_ELA214002__testmultiplegenomes.RAST.CDS.76.
Subsystem: Lipoate metabolism

- ATP + Water + selenomethionine → hydrogenphosphate + Diphosphate + Se-Adenosylselenomethionine in the cytosol. Selenomethionine Adenosyltransferase (EC 2.5.1.6), encoded by Latilactobacillus_curvatus_ELA214002__testmultiplegenomes.RAST.CDS.438.
Subsystem: Selenoamino acid metabolism

- 2 proton + 2 superoxide → Hydrogen peroxide + O2 in the cytosol. Superoxide Dismutase (EC 1.15.1.1), encoded by Latilactobacillus_curvatus_ELA214002__testmultiplegenomes.RAST.CDS.38.
- 2 Hydrogen peroxide → 2 Water + O2 in the cytosol. Hydrogen-Peroxide:Hydrogen-Peroxide Oxidoreductase Ec:1.11.1.6, encoded by Latilactobacillus_curvatus_ELA214002__testmultiplegenomes.RAST.CDS.1188 or Latilactobacillus_curvatus_ELA214002__testmultiplegenomes.RAST.CDS.1189.
Subsystem: ROS detoxification

- Water + Sucrose → D-Fructose + D-glucose in the cytosol. sucrose hydrolyzing enzyme (EC 2.4.1.10, 2.4.1.4, 2.4.1.9), encoded by Latilactobacillus_curvatus_ELA214002__testmultiplegenomes.RAST.CDS.1850.
Subsystem: Plant polysaccharide degradation

- Water + Peptide-L-methionine + Oxidized thioredoxin ⇌ Peptide-L-methionine (R)-S-oxide + Reduced thioredoxin in the cytosol. Peptide-methionine thioredoxin-disulfide S-oxidoreductase, encoded by Latilactobacillus_curvatus_ELA214002__testmultiplegenomes.RAST.CDS.1274.
Subsystem: Others

- proton + Nicotinamide adenine dinucleotide phosphate - reduced + Oxidized thioredoxin ⇌ Nicotinamide adenine dinucleotide phosphate + Reduced thioredoxin in the cytosol. Thioredoxin reductase (EC 1.8.1.9), encoded by Latilactobacillus_curvatus_ELA214002__testmultiplegenomes.RAST.CDS.1552 or Latilactobacillus_curvatus_ELA214002__testmultiplegenomes.RAST.CDS.388.
Subsystem: Sulfur metabolism

- 2-Oxoglutarate + L-tyrosine ⇌ 3-(4-hydroxyphenyl)pyruvate + L-glutamate in the cytosol. Tyrosine Transaminase (EC 2.6.1.1, 2.6.1.5, 2.6.1.57), encoded by Latilactobacillus_curvatus_ELA214002__testmultiplegenomes.RAST.CDS.750 or Latilactobacillus_curvatus_ELA214002__testmultiplegenomes.RAST.CDS.1741.
Subsystem: Tyrosine metabolism